Glycerophospholipid metabolism in Streptococcus agalactiae GB00651
Subsystem of AGORA2 Streptococcus agalactiae GB00651, a genome-scale metabolic model of Streptococcus agalactiae GB00651, version 2.01. It holds 130 reactions and 40 genes.

1. 14-methyl-hexa-decanoyl-ACP[acyl-carrier-protein] transferase, EC 2.3.1.180
   14-methyl-hexa-decanoyl-ACP + CoA <-> acyl carrier protein + fa12coa,Anteiso-C17:0 CoA Anteisoheptadecanoyl-CoA  (cytosol)
   Genes: SAG0335_RS117470 or WP_001044781.1
   MetaNetX MNXR53361

2. 2-methylbutanoyl-CoA[acyl-carrier-protein] transferase, EC 2.3.1.180
   2-methylbutanoyl-CoA(4-) + acyl carrier protein <-> 2-methylbutanoyl-ACP,2-methylbutyryl-ACP + CoA  (cytosol)
   Genes: WP_001044781.1 or SAG0335_RS117470
   MetaNetX MNXR53357

3. 12-methyl-tetra-decanoyl-ACP[acyl-carrier-protein] transferase, EC 2.3.1.180
   12-methyl-tetra-decanoyl-ACP + CoA <-> acyl carrier protein + fa4coa,Anteiso-C15:0 CoA Anteisopentadecanoyl-CoA  (cytosol)
   Genes: SAG0335_RS117470 or WP_001044781.1
   MetaNetX MNXR53360

4. 2-methylpropionyl-CoA[acyl-carrier-protein] transferase, EC 2.3.1.180
   acyl carrier protein + isobutyryl-CoA(4-) <-> 2-methylpropionyl-ACP,isobutyryl-ACP + CoA  (cytosol)
   Genes: SAG0335_RS117470 or WP_001044781.1
   MetaNetX MNXR53359

5. 14-methyl-pentadecanoyl-ACP[acyl-carrier-protein] transferase, EC 2.3.1.180
   14-methyl-pentadecanoyl-ACP + CoA <-> acyl carrier protein + fa6coa,Iso-C16:0 CoA Isohexadecanoyl-CoA  (cytosol)
   Genes: SAG0335_RS117470 or WP_001044781.1
   MetaNetX MNXR53365

6. 15-methyl-hexa-decanoyl-ACP[acyl-carrier-protein] transferase, EC 2.3.1.180
   15-methyl-hexa-decanoyl-ACP + CoA <-> acyl carrier protein + fa11coa, Iso-C17:0 CoA Isoheptadecanoyl-CoA  (cytosol)
   Genes: WP_001044781.1 or SAG0335_RS117470
   MetaNetX MNXR53363

7. 13-methyl-tetra-decanoyl-ACP[acyl-carrier-protein] transferase, EC 2.3.1.180
   13-methyl-tetra-decanoyl-ACP + CoA <-> acyl carrier protein + fa3coa,Iso-C15:0 CoA Isopentadecanoyl-CoA  (cytosol)
   Genes: WP_001044781.1 or SAG0335_RS117470
   MetaNetX MNXR53362

8. 12-methyl-tridecanoyl-ACP[acyl-carrier-protein] transferase, EC 2.3.1.180
   12-methyl-tridecanoyl-ACP + CoA <-> acyl carrier protein + fa1coa,Iso-C14:0 CoA Isotetradecanoyl-CoA  (cytosol)
   Genes: SAG0335_RS117470 or WP_001044781.1
   MetaNetX MNXR53364

9. 3-methylbutanoyl-CoA[acyl-carrier-protein] transferase, EC 2.3.1.180
   acyl carrier protein + Isovaleryl-CoA <-> 3-methylbutanoyl-ACP,isovaleryl-ACP + CoA  (cytosol)
   Genes: SAG0335_RS117470 or WP_001044781.1
   MetaNetX MNXR53358

10. hexadecanoyl-ACP[acyl-carrier-protein] transferase, EC 2.3.1.180
   CoA + Palmitoyl-ACP (n-C16:0ACP) <-> acyl carrier protein + Palmitoyl-CoA (n-C16:0CoA)  (cytosol)
   Genes: SAG0335_RS117470 or WP_001044781.1
   MetaNetX MNXR78083

11. stearyl-ACP[acyl-carrier-protein] transferase, EC 2.3.1.180
   CoA + Octadecanoyl-ACP (n-C18:0ACP) <-> acyl carrier protein + Stearoyl-CoA (n-C18:0CoA)  (cytosol)
   Genes: SAG0335_RS117470 or WP_001044781.1
   MetaNetX MNXR53368

12. tetradecanoyl-ACP[acyl-carrier-protein] transferase, EC 2.3.1.180
   CoA + Myristoyl-ACP (n-C14:0ACP) <-> acyl carrier protein + Tetradecanoyl-CoA (n-C14:0CoA)  (cytosol)
   Genes: WP_001044781.1 or SAG0335_RS117470
   MetaNetX MNXR53366

13. myristoyl-1-acylglycerol-3-phosphate O-acyltransferase, EC 2.3.1.51
   1-tetradecanoyl-sn-glycerol 3-phosphate + Tetradecanoyl-CoA (n-C14:0CoA) -> CoA + 1,2-ditetradecanoyl-sn-glycerol 3-phosphate  (cytosol)
   Genes: SAG0335_RS120055
   MetaNetX MNXR94333

14. CDP-diacylglycerol synthetase (n-C14:0), EC 2.7.7.41
   CTP + H+ + 1,2-ditetradecanoyl-sn-glycerol 3-phosphate -> CDP-1,2-ditetradecanoylglycerol + Diphosphate  (cytosol)
   Genes: WP_000664683.1 or SAG0335_RS114640
   MetaNetX MNXR82152

15. Phosphatidylglycerol synthase (n-C14:0), EC 2.7.8.5
   CDP-1,2-ditetradecanoylglycerol + Glycerol 3-phosphate -> CMP + H+ + Phosphatidylglycerophosphate (ditetradecanoyl, n-C14:0)  (cytosol)
   Genes: SAG0335_RS115590 or WP_000239224.1
   MetaNetX MNXR69693

16. phosphatidylglycerol phosphate phosphatase (n-C14:0), EC 3.1.3.27
   H2O + Phosphatidylglycerophosphate (ditetradecanoyl, n-C14:0) -> Phosphatidylglycerol (ditetradecanoyl, n-C14:0) + phosphate  (cytosol)
   Genes: SAG0335_RS116785
   MetaNetX MNXR94243

17. myristoyl-cardiolipin synthase, EC 2.7.8.-
   2 Phosphatidylglycerol (ditetradecanoyl, n-C14:0) <-> cardiolipin (tetratetradecanoyl, n-C14:0) + Glycerol  (cytosol)
   Genes: SAG0335_RS112120
   MetaNetX MNXR94338

18. palmitoyl-cardiolipin synthase, EC 2.7.8.-
   2 Phosphatidylglycerol (dihexadecanoyl, n-C16:0) <-> cardiolipin (tetrahexadecanoyl, n-C16:0) + Glycerol  (cytosol)
   Genes: SAG0335_RS112120
   MetaNetX MNXR80553

19. stearoyl-cardiolipin synthase, EC 2.7.8.-
   2 Phosphatidylglycerol (dioctadecanoyl, n-C18:0) <-> cardiolipin (tetraoctadecanoyl, n-C18:0) + Glycerol  (cytosol)
   Genes: SAG0335_RS112120
   MetaNetX MNXR80555

20. anteisopentadecanoyl-cardiolipin synthase, EC 2.7.8.-
   2 Phosphatidylglycerol (12-methyl-tetradecanoyl, anteiso-C15) <-> cardiolipin (12-methyl-tetradecanoyl, anteiso-C15) + Glycerol  (cytosol)
   Genes: SAG0335_RS112120
   MetaNetX MNXR80560

21. anteisoheptadecanoyl-cardiolipin synthase, EC 2.7.8.-
   2 Phosphatidylglycerol (14-methyl-hexadecanoyl, anteiso-C17) <-> cardiolipin (14-methyl-hexadecanoyl, anteiso-C17) + Glycerol  (cytosol)
   Genes: SAG0335_RS112120
   MetaNetX MNXR80557

22. isotetradecanoyl-cardiolipin synthase, EC 2.7.8.-
   2 Phosphatidylglycerol (12-methyltridecanoyl, iso-C14) <-> cardiolipin (12-methyl-tridecanoyl, iso-C14) + Glycerol  (cytosol)
   Genes: SAG0335_RS112120
   MetaNetX MNXR80558

23. isopentadecanoyl-cardiolipin synthase, EC 2.7.8.-
   2 Phosphatidylglycerol (13-methyltetradecanoyl, iso-C15) <-> cardiolipin (13-methyl-tetradecanoyl, iso-C15) + Glycerol  (cytosol)
   Genes: SAG0335_RS112120
   MetaNetX MNXR80559

24. isohexadecanoyl-cardiolipin synthase, EC 2.7.8.-
   2 Phosphatidylglycerol (14-methylpentadecanoyl, iso-C16) <-> cardiolipin (14-methyl-pentadecanoyl, iso-C16) + Glycerol  (cytosol)
   Genes: SAG0335_RS112120
   MetaNetX MNXR80561

25. isoheptadecanoyl-cardiolipin synthase, EC 2.7.8.-
   2 Phosphatidylglycerol (15-methyl-hexadecanoyl, iso-C17) <-> cardiolipin (15-methyl-hexadecanoyl, iso-C17) + Glycerol  (cytosol)
   Genes: SAG0335_RS112120
   MetaNetX MNXR80556

26. Glycerol dehydrogenase, EC 1.1.1.6
   Glycerol + NAD+ -> glycerone + H+ + NADH  (cytosol)
   Genes: (QOR44_RS01865 or SAG0335_RS115770 or SAG0335_RS118410 or QOR44_RS09470) or (QOR44_RS01865 or SAG0335_RS115770 or SAG0335_RS118410 or QOR44_RS09470)
   MetaNetX MNXR69172

27. Glycerol Kinase, EC 2.7.1.30
   ATP + Glycerol -> ADP + Glycerol 3-phosphate + H+  (cytosol)
   Genes: SAG0335_RS118120 or glpK
   Rhea 21647; KEGG R00847; MetaNetX MNXR100348

28. glycerol-3-phosphate acyltransferase (C12:0), EC 2.3.1.15
   Dodecanoyl-ACP (n-C12:0ACP) + Glycerol 3-phosphate -> 1-acyl-sn-glycerol 3-phosphate(2-) + acyl carrier protein  (cytosol)
   Genes: WP_001021324.1 or (SAG0335_RS112630 and SAG0335_RS119135)
   MetaNetX MNXR55513

29. 1-tetradecanoyl-sn-glycerol 3-phosphate O-acyltransferase (n-C12:0), EC 2.3.1.51
   1-acyl-sn-glycerol 3-phosphate(2-) + Dodecanoyl-ACP (n-C12:0ACP) -> acyl carrier protein + 1,2-didodecanoyl-sn-glycerol 3-phosphate  (cytosol)
   Genes: SAG0335_RS120055
   MetaNetX MNXR68311

30. CDP-diacylglycerol synthetase (n-C12:0), EC 2.7.7.41
   CTP + H+ + 1,2-didodecanoyl-sn-glycerol 3-phosphate -> CDP-1,2-didodecanoylglycerol + Diphosphate  (cytosol)
   Genes: SAG0335_RS114640 or WP_000664683.1
   MetaNetX MNXR68647

31. Phosphatidylglycerol synthase (n-C12:0), EC 2.7.8.5
   CDP-1,2-didodecanoylglycerol + Glycerol 3-phosphate -> CMP + H+ + Phosphatidylglycerophosphate (didodecanoyl, n-C12:0)  (cytosol)
   Genes: SAG0335_RS115590 or WP_000239224.1
   MetaNetX MNXR69692

32. phosphatidylglycerol phosphate phosphatase (n-C14:0), EC 3.1.3.27
   H2O + Phosphatidylglycerophosphate (didodecanoyl, n-C12:0) -> Phosphatidylglycerol (didodecanoyl, n-C12:0) + phosphate  (cytosol)
   Genes: SAG0335_RS116785
   MetaNetX MNXR69680

33. glycerol-3-phosphate acyltransferase (C14:0), EC 2.3.1.15
   Glycerol 3-phosphate + Myristoyl-ACP (n-C14:0ACP) -> 1-tetradecanoyl-sn-glycerol 3-phosphate + acyl carrier protein  (cytosol)
   Genes: WP_001021324.1 or (SAG0335_RS112630 and SAG0335_RS119135)
   MetaNetX MNXR69065

34. 1-tetradecanoyl-sn-glycerol 3-phosphate O-acyltransferase (n-C14:0), EC 2.3.1.51
   1-tetradecanoyl-sn-glycerol 3-phosphate + Myristoyl-ACP (n-C14:0ACP) -> acyl carrier protein + 1,2-ditetradecanoyl-sn-glycerol 3-phosphate  (cytosol)
   Genes: SAG0335_RS120055
   MetaNetX MNXR81582

35. glycerol-3-phosphate acyltransferase (C14:1), EC 2.3.1.15
   Glycerol 3-phosphate + cis-tetradec-7-enoyl-[acyl-carrier protein] (n-C14:1) -> 1-tetradec-7-enoyl-sn-glycerol 3-phosphate + acyl carrier protein  (cytosol)
   Genes: WP_001021324.1 or (SAG0335_RS112630 and SAG0335_RS119135)
   MetaNetX MNXR69066

36. 1-tetradec-7-enoyl-sn-glycerol 3-phosphate O-acyltransferase (n-C14:1), EC 2.3.1.51
   1-tetradec-7-enoyl-sn-glycerol 3-phosphate + cis-tetradec-7-enoyl-[acyl-carrier protein] (n-C14:1) -> acyl carrier protein + 1,2-ditetradec-7-enoyl-sn-glycerol 3-phosphate  (cytosol)
   Genes: SAG0335_RS120055
   MetaNetX MNXR68313

37. CDP-diacylglycerol synthetase (n-C14:1), EC 2.7.7.41
   CTP + H+ + 1,2-ditetradec-7-enoyl-sn-glycerol 3-phosphate -> CDP-1,2-ditetradec-7-enoylglycerol + Diphosphate  (cytosol)
   Genes: SAG0335_RS114640 or WP_000664683.1
   MetaNetX MNXR68649

38. Phosphatidylglycerol synthase (n-C14:1), EC 2.7.8.5
   CDP-1,2-ditetradec-7-enoylglycerol + Glycerol 3-phosphate -> CMP + H+ + Phosphatidylglycerophosphate (ditetradec-7-enoyl, n-C14:1)  (cytosol)
   Genes: SAG0335_RS115590 or WP_000239224.1
   MetaNetX MNXR69694

39. phosphatidylglycerol phosphate phosphatase (n-C14:1), EC 3.1.3.27
   H2O + Phosphatidylglycerophosphate (ditetradec-7-enoyl, n-C14:1) -> Phosphatidylglycerol (ditetradec-7-enoyl, n-C14:1) + phosphate  (cytosol)
   Genes: SAG0335_RS116785
   MetaNetX MNXR94244

40. glycerol-3-phosphate acyltransferase (C16:0), EC 2.3.1.15
   Glycerol 3-phosphate + Palmitoyl-ACP (n-C16:0ACP) -> 1-hexadecanoyl-sn-glycerol 3-phosphate + acyl carrier protein  (cytosol)
   Genes: WP_001021324.1 or (SAG0335_RS119135 and SAG0335_RS112630)
   MetaNetX MNXR69067

41. palmitoyl-1-acylglycerol-3-phosphate O-acyltransferase, EC 2.3.1.51
   1-hexadecanoyl-sn-glycerol 3-phosphate + Palmitoyl-CoA (n-C16:0CoA) -> CoA + 1,2-dihexadecanoyl-sn-glycerol 3-phosphate  (cytosol)
   Genes: SAG0335_RS120055
   MetaNetX MNXR94332

42. CDP-diacylglycerol synthetase (n-C16:0), EC 2.7.7.41
   CTP + H+ + 1,2-dihexadecanoyl-sn-glycerol 3-phosphate -> CDP-1,2-dihexadecanoylglycerol + Diphosphate  (cytosol)
   Genes: SAG0335_RS114640 or WP_000664683.1
   MetaNetX MNXR82153

43. Phosphatidylglycerol synthase (n-C16:0), EC 2.7.8.5
   CDP-1,2-dihexadecanoylglycerol + Glycerol 3-phosphate -> CMP + H+ + Phosphatidylglycerophosphate (dihexadecanoyl, n-C16:0)  (cytosol)
   Genes: WP_000239224.1 or SAG0335_RS115590
   MetaNetX MNXR69695

44. phosphatidylglycerol phosphate phosphatase (n-C16:0), EC 3.1.3.27
   H2O + Phosphatidylglycerophosphate (dihexadecanoyl, n-C16:0) -> Phosphatidylglycerol (dihexadecanoyl, n-C16:0) + phosphate  (cytosol)
   Genes: SAG0335_RS116785
   MetaNetX MNXR69683

45. 1-hexadecanoyl-sn-glycerol 3-phosphate O-acyltransferase (n-C16:0), EC 2.3.1.51
   1-hexadecanoyl-sn-glycerol 3-phosphate + Palmitoyl-ACP (n-C16:0ACP) -> acyl carrier protein + 1,2-dihexadecanoyl-sn-glycerol 3-phosphate  (cytosol)
   Genes: SAG0335_RS120055
   MetaNetX MNXR81583

46. glycerol-3-phosphate acyltransferase (C16:1), EC 2.3.1.15
   Glycerol 3-phosphate + cis-hexadec-9-enoyl-[acyl-carrier protein] (n-C16:1) -> 1-hexadec-9-enoyl-sn-glycerol 3-phosphate + acyl carrier protein  (cytosol)
   Genes: WP_001021324.1 or (SAG0335_RS112630 and SAG0335_RS119135)
   MetaNetX MNXR82925

47. 1-hexadec-7-enoyl-sn-glycerol 3-phosphate O-acyltransferase (n-C16:1), EC 2.3.1.51
   1-hexadec-9-enoyl-sn-glycerol 3-phosphate + cis-hexadec-9-enoyl-[acyl-carrier protein] (n-C16:1) -> acyl carrier protein + 1,2-dihexadec-9-enoyl-sn-glycerol 3-phosphate  (cytosol)
   Genes: SAG0335_RS120055
   MetaNetX MNXR81585

48. CDP-diacylglycerol synthetase (n-C16:1), EC 2.7.7.41
   CTP + H+ + 1,2-dihexadec-9-enoyl-sn-glycerol 3-phosphate -> CDP-1,2-dihexadec-9-enoylglycerol + Diphosphate  (cytosol)
   Genes: SAG0335_RS114640 or WP_000664683.1
   MetaNetX MNXR68652

49. Phosphatidylglycerol synthase (n-C16:1), EC 2.7.8.5
   CDP-1,2-dihexadec-9-enoylglycerol + Glycerol 3-phosphate -> CMP + H+ + Phosphatidylglycerophosphate (dihexadec-9-enoyl, n-C16:1)  (cytosol)
   Genes: SAG0335_RS115590 or WP_000239224.1
   MetaNetX MNXR69697

50. phosphatidylglycerol phosphate phosphatase (n-C16:1), EC 3.1.3.27
   H2O + Phosphatidylglycerophosphate (dihexadec-9-enoyl, n-C16:1) -> Phosphatidylglycerol (dihexadec-9-enoyl, n-C16:1) + phosphate  (cytosol)
   Genes: SAG0335_RS116785
   MetaNetX MNXR69685

51. glycerol-3-phosphate acyltransferase (C18:0), EC 2.3.1.15
   Glycerol 3-phosphate + Octadecanoyl-ACP (n-C18:0ACP) -> 1-octadecanoyl-sn-glycerol 3-phosphate + acyl carrier protein  (cytosol)
   Genes: WP_001021324.1 or (SAG0335_RS112630 and SAG0335_RS119135)
   MetaNetX MNXR82926

52. stearoyl-1-acylglycerol-3-phosphate O-acyltransferase, EC 2.3.1.51
   1-octadecanoyl-sn-glycerol 3-phosphate + Stearoyl-CoA (n-C18:0CoA) -> CoA + 1,2-dioctadecanoyl-sn-glycerol 3-phosphate  (cytosol)
   Genes: SAG0335_RS120055
   MetaNetX MNXR94334

53. CDP-diacylglycerol synthetase (n-C18:0), EC 2.7.7.41
   CTP + H+ + 1,2-dioctadecanoyl-sn-glycerol 3-phosphate -> CDP-1,2-dioctadecanoylglycerol + Diphosphate  (cytosol)
   Genes: WP_000664683.1 or SAG0335_RS114640
   MetaNetX MNXR82154

54. Phosphatidylglycerol synthase (n-C18:0), EC 2.7.8.5
   CDP-1,2-dioctadecanoylglycerol + Glycerol 3-phosphate -> CMP + H+ + Phosphatidylglycerophosphate (dioctadecanoyl, n-C18:0)  (cytosol)
   Genes: WP_000239224.1 or SAG0335_RS115590
   MetaNetX MNXR69698

55. phosphatidylglycerol phosphate phosphatase (n-C18:0), EC 3.1.3.27
   H2O + Phosphatidylglycerophosphate (dioctadecanoyl, n-C18:0) -> Phosphatidylglycerol (dioctadecanoyl, n-C18:0) + phosphate  (cytosol)
   Genes: SAG0335_RS116785
   MetaNetX MNXR69686

56. Phosphatidylserine syntase (n-C18:0), EC 2.7.8.8
   CDP-1,2-dioctadecanoylglycerol + L-serine -> CMP + H+ + phosphatidylserine (dioctadecanoyl, n-C18:0)  (cytosol)
   MetaNetX MNXR69817

57. Phosphatidylserine decarboxylase (n-C18:0), EC 4.1.1.65
   H+ + phosphatidylserine (dioctadecanoyl, n-C18:0) -> CO2 + phosphatidylethanolamine (dioctadecanoyl, n-C18:0)  (cytosol)
   MetaNetX MNXR69806

58. Phosphatidate phosphatase (n-C18:0), EC 3.1.3.4
   H2O + 1,2-dioctadecanoyl-sn-glycerol 3-phosphate -> 1,2-Diacyl-sn-glycerol (dioctadecanoyl, n-C18:0) + phosphate  (cytosol)
   MetaNetX MNXR94236

59. diacylglycerol kinase (n-C18:0), EC 2.7.1.107
   1,2-Diacyl-sn-glycerol (dioctadecanoyl, n-C18:0) + ATP -> ADP + H+ + 1,2-dioctadecanoyl-sn-glycerol 3-phosphate  (cytosol)
   Genes: WP_000177414.1 or SAG0335_RS118600 or WP_000744293.1 or WP_000833762.1
   MetaNetX MNXR94183

60. 1-octadecanoyl-sn-glycerol 3-phosphate O-acyltransferase (n-C18:0), EC 2.3.1.51
   1-octadecanoyl-sn-glycerol 3-phosphate + Octadecanoyl-ACP (n-C18:0ACP) -> acyl carrier protein + 1,2-dioctadecanoyl-sn-glycerol 3-phosphate  (cytosol)
   Genes: SAG0335_RS120055
   MetaNetX MNXR81586

61. glycerol-3-phosphate acyltransferase (C18:1), EC 2.3.1.15
   Glycerol 3-phosphate + cis-octadec-11-enoyl-[acyl-carrier protein] (n-C18:1) -> 1-octadec-11-enoyl-sn-glycerol 3-phosphate + acyl carrier protein  (cytosol)
   Genes: WP_001021324.1 or (SAG0335_RS119135 and SAG0335_RS112630)
   MetaNetX MNXR82928

62. 1-octadec-7-enoyl-sn-glycerol 3-phosphate O-acyltransferase (n-C18:1), EC 2.3.1.51
   1-octadec-11-enoyl-sn-glycerol 3-phosphate + cis-octadec-11-enoyl-[acyl-carrier protein] (n-C18:1) -> acyl carrier protein + 1,2-dioctadec-11-enoyl-sn-glycerol 3-phosphate  (cytosol)
   Genes: SAG0335_RS120055
   MetaNetX MNXR81588

63. CDP-diacylglycerol synthetase (n-C18:1), EC 2.7.7.41
   CTP + H+ + 1,2-dioctadec-11-enoyl-sn-glycerol 3-phosphate -> CDP-1,2-dioctadec-11-enoylglycerol + Diphosphate  (cytosol)
   Genes: SAG0335_RS114640 or WP_000664683.1
   MetaNetX MNXR68654

64. Phosphatidylglycerol synthase (n-C18:1), EC 2.7.8.5
   CDP-1,2-dioctadec-11-enoylglycerol + Glycerol 3-phosphate -> CMP + H+ + Phosphatidylglycerophosphate (dioctadec-11-enoyl, n-C18:1)  (cytosol)
   Genes: WP_000239224.1 or SAG0335_RS115590
   MetaNetX MNXR69699

65. phosphatidylglycerol phosphate phosphatase (n-C18:1), EC 3.1.3.27
   H2O + Phosphatidylglycerophosphate (dioctadec-11-enoyl, n-C18:1) -> Phosphatidylglycerol (dioctadec-11-enoyl, n-C18:1) + phosphate  (cytosol)
   Genes: SAG0335_RS116785
   MetaNetX MNXR69687

66. anteisopentadecanoyl-glycerol-3-phosphate O-acyltransferase, EC 2.3.1.15
   fa4coa,Anteiso-C15:0 CoA Anteisopentadecanoyl-CoA + Glycerol 3-phosphate + H+ -> 1-anteisopentadecanoyl-sn-glycerol 3-phosphate (12-methyl-tetradecanoyl, anteiso-C15) + CoA  (cytosol)
   Genes: WP_001021324.1 or (SAG0335_RS112630 and SAG0335_RS119135)
   MetaNetX MNXR28666

67. anteisopentadecanoyl-1-acylglycerol-3-phosphate O-acyltransferase, EC 2.3.1.51
   1-anteisopentadecanoyl-sn-glycerol 3-phosphate (12-methyl-tetradecanoyl, anteiso-C15) + fa4coa,Anteiso-C15:0 CoA Anteisopentadecanoyl-CoA -> CoA + H+ + 1,2-dianteisopentadecanoyl-sn-glycerol 3-phosphate (12-methyl-tetradecanoyl, anteiso-C15)  (cytosol)
   Genes: SAG0335_RS120055
   MetaNetX MNXR28675

68. anteisopentadecanoyl-phosphatidate cytidylyltransferase, EC 2.7.7.41
   CTP + H+ + 1,2-dianteisopentadecanoyl-sn-glycerol 3-phosphate (12-methyl-tetradecanoyl, anteiso-C15) -> CDP-1,2-dianteisopentadecanoylglycerol (12-methyl-tetradecanoyl, anteiso-C15) + Diphosphate  (cytosol)
   Genes: SAG0335_RS114640 or WP_000664683.1
   MetaNetX MNXR80505

69. anteisopentadecanoyl-CDPdiacylglycerolsn-glycerol-3-phosphate 3-phosphatidyltransferase, EC 2.7.8.5
   CDP-1,2-dianteisopentadecanoylglycerol (12-methyl-tetradecanoyl, anteiso-C15) + Glycerol 3-phosphate -> CMP + H+ + Phosphatidylglycerophosphate (12-methyl-tetradecanoyl, anteiso-C15)  (cytosol)
   Genes: SAG0335_RS115590 or WP_000239224.1
   MetaNetX MNXR28720

70. anteisopentadecanoyl-Phosphatidylglycerophosphate phosphohydrolase, EC 3.1.3.27
   H2O + Phosphatidylglycerophosphate (12-methyl-tetradecanoyl, anteiso-C15) -> Phosphatidylglycerol (12-methyl-tetradecanoyl, anteiso-C15) + phosphate  (cytosol)
   Genes: SAG0335_RS116785
   MetaNetX MNXR28726

71. anteisoheptadecanoyl-glycerol-3-phosphate O-acyltransferase, EC 2.3.1.15
   fa12coa,Anteiso-C17:0 CoA Anteisoheptadecanoyl-CoA + Glycerol 3-phosphate -> 1-anteisoheptadecanoyl-sn-glycerol 3-phosphate (14-methyl-hexadecanoyl, anteiso-C17) + CoA  (cytosol)
   Genes: WP_001021324.1 or (SAG0335_RS119135 and SAG0335_RS112630)
   MetaNetX MNXR28663

72. anteisoheptadecanoyl-1-acylglycerol-3-phosphate O-acyltransferase, EC 2.3.1.51
   1-anteisoheptadecanoyl-sn-glycerol 3-phosphate (14-methyl-hexadecanoyl, anteiso-C17) + fa12coa,Anteiso-C17:0 CoA Anteisoheptadecanoyl-CoA -> CoA + 1,2-dianteisoheptadecanoyl-sn-glycerol 3-phosphate (14-methyl-hexadecanoyl, anteiso-C17)  (cytosol)
   Genes: SAG0335_RS120055
   MetaNetX MNXR28671

73. anteisoheptadecanoyl-phosphatidate cytidylyltransferase, EC 2.7.7.41
   CTP + H+ + 1,2-dianteisoheptadecanoyl-sn-glycerol 3-phosphate (14-methyl-hexadecanoyl, anteiso-C17) -> CDP-1,2-dianteisoheptadecanoylglycerol (14-methyl-hexadecanoyl, anteiso-C17) + Diphosphate  (cytosol)
   Genes: SAG0335_RS114640 or WP_000664683.1
   MetaNetX MNXR80502

74. anteisoheptadecanoyl-CDPdiacylglycerolsn-glycerol-3-phosphate 3-phosphatidyltransferase, EC 2.7.8.5
   CDP-1,2-dianteisoheptadecanoylglycerol (14-methyl-hexadecanoyl, anteiso-C17) + Glycerol 3-phosphate -> CMP + H+ + Phosphatidylglycerophosphate (14-methyl-hexadecanoyl, anteiso-C17)  (cytosol)
   Genes: WP_000239224.1 or SAG0335_RS115590
   MetaNetX MNXR28717

75. anteisoheptadecanoyl-Phosphatidylglycerophosphate phosphohydrolase, EC 3.1.3.27
   H2O + Phosphatidylglycerophosphate (14-methyl-hexadecanoyl, anteiso-C17) -> Phosphatidylglycerol (14-methyl-hexadecanoyl, anteiso-C17) + phosphate  (cytosol)
   Genes: SAG0335_RS116785
   MetaNetX MNXR28723

76. anteisoheptadecanoyl-CDPdiacylglycerol-serine O-phosphatidyltransferase, EC 2.7.8.8
   CDP-1,2-dianteisoheptadecanoylglycerol (14-methyl-hexadecanoyl, anteiso-C17) + L-serine -> CMP + H+ + Phosphatidylserine (14-methyl-hexadecanoyl, anteiso-C17)  (cytosol)
   MetaNetX MNXR28684

77. anteisoheptadecanoyl-phosphatidylserine decarboxylase, EC 4.1.1.65
   H+ + Phosphatidylserine (14-methyl-hexadecanoyl, anteiso-C17) -> CO2 + Phosphatidylethanolamine (14-methyl-hexadecanoyl, anteiso-C17)  (cytosol)
   MetaNetX MNXR28690

78. anteisoheptadecanoyl-phosphatidic acid phosphatase, EC 3.1.3.4
   H2O + 1,2-dianteisoheptadecanoyl-sn-glycerol 3-phosphate (14-methyl-hexadecanoyl, anteiso-C17) -> 1,2-Dianteisoheptadecanoyl-sn-glycerol + phosphate  (cytosol)
   MetaNetX MNXR28696

79. anteisoheptadecanoyl-UDP-glucosyltransferase (monoglucosyl)
   1,2-Dianteisoheptadecanoyl-sn-glycerol + UDPglucose <-> H+ + Monoglucosyl-1,2 dianteisoheptadecanoylglycerol + UDP  (cytosol)
   MetaNetX MNXR80529

80. anteisoheptadecanoyl-UDP-glucosyltransferase (diglucosyl)
   Monoglucosyl-1,2 dianteisoheptadecanoylglycerol + UDPglucose <-> Diglucosyl-1,2 dianteisoheptadecanoylglycerol + H+ + UDP  (cytosol)
   MetaNetX MNXR80520

81. anteisoheptadecanoyl-Diacylglycerol kinase, EC 2.7.1.107
   1,2-Dianteisoheptadecanoyl-sn-glycerol + ATP -> ADP + H+ + 1,2-dianteisoheptadecanoyl-sn-glycerol 3-phosphate (14-methyl-hexadecanoyl, anteiso-C17)  (cytosol)
   Genes: WP_000833762.1 or WP_000177414.1 or WP_000744293.1 or SAG0335_RS118600
   MetaNetX MNXR28711

82. isotetradecanoyl-glycerol-3-phosphate O-acyltransferase, EC 2.3.1.15
   Glycerol 3-phosphate + H+ + fa1coa,Iso-C14:0 CoA Isotetradecanoyl-CoA -> 1-isotetradecanoyl-sn-glycerol 3-phosphate (12-methyl-tridecanoyl, iso-C14) + CoA  (cytosol)
   Genes: WP_001021324.1 or (SAG0335_RS119135 and SAG0335_RS112630)
   MetaNetX MNXR28664

83. isotetradecanoyl-1-acylglycerol-3-phosphate O-acyltransferase, EC 2.3.1.51
   1-isotetradecanoyl-sn-glycerol 3-phosphate (12-methyl-tridecanoyl, iso-C14) + fa1coa,Iso-C14:0 CoA Isotetradecanoyl-CoA -> CoA + H+ + 1,2-diisotetradecanoyl-sn-glycerol 3-phosphate (12-methyl-tridecanoyl, iso-C14)  (cytosol)
   Genes: SAG0335_RS120055
   MetaNetX MNXR28673

84. isotetradecanoyl-phosphatidate cytidylyltransferase, EC 2.7.7.41
   CTP + H+ + 1,2-diisotetradecanoyl-sn-glycerol 3-phosphate (12-methyl-tridecanoyl, iso-C14) -> CDP-1,2-diisotetradecanoylglycerol (12-methyl-tridecanoyl, iso-C14) + Diphosphate  (cytosol)
   Genes: WP_000664683.1 or SAG0335_RS114640
   MetaNetX MNXR80503

85. isotetradecanoyl-CDPdiacylglycerolsn-glycerol-3-phosphate 3-phosphatidyltransferase, EC 2.7.8.5
   CDP-1,2-diisotetradecanoylglycerol (12-methyl-tridecanoyl, iso-C14) + Glycerol 3-phosphate -> CMP + H+ + Phosphatidylglycerophosphate (12-methyltridecanoyl, iso-C14)  (cytosol)
   Genes: WP_000239224.1 or SAG0335_RS115590
   MetaNetX MNXR28718

86. isotetradecanoyl-Phosphatidylglycerophosphate phosphohydrolase, EC 3.1.3.27
   H2O + Phosphatidylglycerophosphate (12-methyltridecanoyl, iso-C14) -> Phosphatidylglycerol (12-methyltridecanoyl, iso-C14) + phosphate  (cytosol)
   Genes: SAG0335_RS116785
   MetaNetX MNXR28724

87. isopentadecanoyl-glycerol-3-phosphate O-acyltransferase, EC 2.3.1.15
   Glycerol 3-phosphate + H+ + fa3coa,Iso-C15:0 CoA Isopentadecanoyl-CoA -> 1-isopentadecanoyl-sn-glycerol 3-phosphate (13-methyl-tetradecanoyl, iso-C15) + CoA  (cytosol)
   Genes: WP_001021324.1 or (SAG0335_RS119135 and SAG0335_RS112630)
   MetaNetX MNXR28665

88. isopentadecanoyl-1-acylglycerol-3-phosphate O-acyltransferase, EC 2.3.1.51
   1-isopentadecanoyl-sn-glycerol 3-phosphate (13-methyl-tetradecanoyl, iso-C15) + fa3coa,Iso-C15:0 CoA Isopentadecanoyl-CoA -> CoA + H+ + 1,2-diisopentadecanoyl-sn-glycerol 3-phosphate (13-methyl-tetradecanoyl, iso-C15)  (cytosol)
   Genes: SAG0335_RS120055
   MetaNetX MNXR28674

89. isopentadecanoyl-phosphatidate cytidylyltransferase, EC 2.7.7.41
   CTP + H+ + 1,2-diisopentadecanoyl-sn-glycerol 3-phosphate (13-methyl-tetradecanoyl, iso-C15) -> CDP-1,2-diisopentadecanoylglycerol (13-methyl-tetradecanoyl, iso-C15) + Diphosphate  (cytosol)
   Genes: WP_000664683.1 or SAG0335_RS114640
   MetaNetX MNXR80504

90. isopentadecanoyl-CDPdiacylglycerolsn-glycerol-3-phosphate 3-phosphatidyltransferase, EC 2.7.8.5
   CDP-1,2-diisopentadecanoylglycerol (13-methyl-tetradecanoyl, iso-C15) + Glycerol 3-phosphate -> CMP + H+ + Phosphatidylglycerophosphate (13-methyltetradecanoyl, iso-C15)  (cytosol)
   Genes: WP_000239224.1 or SAG0335_RS115590
   MetaNetX MNXR28719

91. isopentadecanoyl-Phosphatidylglycerophosphate phosphohydrolase, EC 3.1.3.27
   H2O + Phosphatidylglycerophosphate (13-methyltetradecanoyl, iso-C15) -> Phosphatidylglycerol (13-methyltetradecanoyl, iso-C15) + phosphate  (cytosol)
   Genes: SAG0335_RS116785
   MetaNetX MNXR28725

92. isohexadecanoyl-glycerol-3-phosphate O-acyltransferase, EC 2.3.1.15
   Glycerol 3-phosphate + H+ + fa6coa,Iso-C16:0 CoA Isohexadecanoyl-CoA -> 1-isohexadecanoyl-sn-glycerol 3-phosphate (14-methyl-pentadecanoyl, iso-C16) + CoA  (cytosol)
   Genes: WP_001021324.1 or (SAG0335_RS119135 and SAG0335_RS112630)
   MetaNetX MNXR28667

93. isohexadecanoyl-1-acylglycerol-3-phosphate O-acyltransferase, EC 2.3.1.51
   1-isohexadecanoyl-sn-glycerol 3-phosphate (14-methyl-pentadecanoyl, iso-C16) + fa6coa,Iso-C16:0 CoA Isohexadecanoyl-CoA -> CoA + H+ + 1,2-diisohexadecanoyl-sn-glycerol 3-phosphate (14-methyl-pentadecanoyl, iso-C16)  (cytosol)
   Genes: SAG0335_RS120055
   MetaNetX MNXR28676

94. isohexadecanoyl-phosphatidate cytidylyltransferase, EC 2.7.7.41
   CTP + H+ + 1,2-diisohexadecanoyl-sn-glycerol 3-phosphate (14-methyl-pentadecanoyl, iso-C16) -> CDP-1,2-diisohexadecanoylglycerol (14-methyl-pentadecanoyl, iso-C16) + Diphosphate  (cytosol)
   Genes: SAG0335_RS114640 or WP_000664683.1
   MetaNetX MNXR80506

95. isohexadecanoyl-CDPdiacylglycerolsn-glycerol-3-phosphate 3-phosphatidyltransferase, EC 2.7.8.5
   CDP-1,2-diisohexadecanoylglycerol (14-methyl-pentadecanoyl, iso-C16) + Glycerol 3-phosphate -> CMP + H+ + Phosphatidylglycerophosphate (14-methylpentadecanoyl, iso-C16)  (cytosol)
   Genes: WP_000239224.1 or SAG0335_RS115590
   MetaNetX MNXR28721

96. isohexadecanoyl-Phosphatidylglycerophosphate phosphohydrolase, EC 3.1.3.27
   H2O + Phosphatidylglycerophosphate (14-methylpentadecanoyl, iso-C16) -> Phosphatidylglycerol (14-methylpentadecanoyl, iso-C16) + phosphate  (cytosol)
   Genes: SAG0335_RS116785
   MetaNetX MNXR28727

97. isoheptadecanoyl-glycerol-3-phosphate O-acyltransferase, EC 2.3.1.15
   Glycerol 3-phosphate + fa11coa, Iso-C17:0 CoA Isoheptadecanoyl-CoA -> 1-isoheptadecanoyl-sn-glycerol 3-phosphate (15-methyl-hexadecanoyl, iso-C17) + CoA  (cytosol)
   Genes: WP_001021324.1 or (SAG0335_RS112630 and SAG0335_RS119135)
   MetaNetX MNXR28662

98. isoheptadecanoyl-1-acylglycerol-3-phosphate O-acyltransferase, EC 2.3.1.51
   1-isoheptadecanoyl-sn-glycerol 3-phosphate (15-methyl-hexadecanoyl, iso-C17) + fa11coa, Iso-C17:0 CoA Isoheptadecanoyl-CoA -> CoA + 1,2-diisoheptadecanoyl-sn-glycerol 3-phosphate (15-methyl-hexadecanoyl, iso-C17)  (cytosol)
   Genes: SAG0335_RS120055
   MetaNetX MNXR28672

99. isoheptadecanoyl-phosphatidate cytidylyltransferase, EC 2.7.7.41
   CTP + H+ + 1,2-diisoheptadecanoyl-sn-glycerol 3-phosphate (15-methyl-hexadecanoyl, iso-C17) -> CDP-1,2-diisoheptadecanoylglycerol (15-methyl-hexadecanoyl, iso-C17) + Diphosphate  (cytosol)
   Genes: WP_000664683.1 or SAG0335_RS114640
   MetaNetX MNXR80501

100. isoheptadecanoyl-CDPdiacylglycerolsn-glycerol-3-phosphate 3-phosphatidyltransferase, EC 2.7.8.5
   CDP-1,2-diisoheptadecanoylglycerol (15-methyl-hexadecanoyl, iso-C17) + Glycerol 3-phosphate -> CMP + H+ + Phosphatidylglycerophosphate (15-methyl-hexadecanoyl, iso-C17)  (cytosol)
   Genes: SAG0335_RS115590 or WP_000239224.1
   MetaNetX MNXR28716

101. isoheptadecanoyl-Phosphatidylglycerophosphate phosphohydrolase, EC 3.1.3.27
   H2O + Phosphatidylglycerophosphate (15-methyl-hexadecanoyl, iso-C17) -> Phosphatidylglycerol (15-methyl-hexadecanoyl, iso-C17) + phosphate  (cytosol)
   Genes: SAG0335_RS116785
   MetaNetX MNXR28722

102. isoheptadecanoyl-CDPdiacylglycerol-serine O-phosphatidyltransferase, EC 2.7.8.8
   CDP-1,2-diisoheptadecanoylglycerol (15-methyl-hexadecanoyl, iso-C17) + L-serine -> CMP + H+ + Phosphatidylserine (15-methyl-hexadecanoyl, iso-C17)  (cytosol)
   MetaNetX MNXR28683

103. isoheptadecanoyl-phosphatidylserine decarboxylase, EC 4.1.1.65
   H+ + Phosphatidylserine (15-methyl-hexadecanoyl, iso-C17) -> CO2 + Phosphatidylethanolamine (15-methyl-hexadecanoyl, iso-C17)  (cytosol)
   MetaNetX MNXR28689

104. isoheptadecanoyl-phosphatidic acid phosphatase, EC 3.1.3.4
   H2O + 1,2-diisoheptadecanoyl-sn-glycerol 3-phosphate (15-methyl-hexadecanoyl, iso-C17) -> 1,2-Diisoheptadecanoyl-sn-glycerol + phosphate  (cytosol)
   MetaNetX MNXR28695

105. isoheptadecanoyl-Diacylglycerol kinase, EC 2.7.1.107
   1,2-Diisoheptadecanoyl-sn-glycerol + ATP -> ADP + H+ + 1,2-diisoheptadecanoyl-sn-glycerol 3-phosphate (15-methyl-hexadecanoyl, iso-C17)  (cytosol)
   Genes: WP_000833762.1 or WP_000744293.1 or SAG0335_RS118600 or WP_000177414.1
   MetaNetX MNXR28710

106. glycerol-3-phosphate cytidylyltransferase, EC 2.7.7.39
   CTP + Glycerol 3-phosphate + H+ -> CDPglycerol + Diphosphate  (cytosol)
   MetaNetX MNXR99874

107. Glycerol-3-Phosphate Dehydrogenase (NAD), EC 1.1.1.94
   Glycerol 3-phosphate + NAD+ <-> Dihydroxyacetone phosphate + H+ + NADH  (cytosol)
   Genes: SAG0335_RS117770 or SAG0335_RS117770
   MetaNetX MNXR2438

108. glycerol-3-phosphate dehydrogenase (NADP), EC 1.1.1.94
   Glycerol 3-phosphate + NADP+ -> Dihydroxyacetone phosphate + H+ + NADPH  (cytosol)
   Genes: SAG0335_RS117770 or SAG0335_RS117770
   Rhea 11099; KEGG R00844; MetaNetX MNXR99877

109. glycerol 3 phosphate oxidase, EC 1.1.3.21
   Glycerol 3-phosphate + O2 -> Dihydroxyacetone phosphate + Hydrogen peroxide  (cytosol)
   Genes: SAG0335_RS118125 or glpO
   MetaNetX MNXR14674

110. CTP:D-fructose-6-phosphate 1-phosphotransferase
   CTP + D-Fructose 6-phosphate <-> CDP + D-Fructose 1,6-bisphosphate + H+  (cytosol)
   Genes: SAG0335_RS114505

111. diacylglycerol kinase (n-C12:0), EC 2.7.1.107
   1,2-Diacyl-sn-glycerol (didodecanoyl, n-C12:0) + ATP -> ADP + H+ + 1,2-didodecanoyl-sn-glycerol 3-phosphate  (cytosol)
   Genes: WP_000744293.1 or SAG0335_RS118600 or WP_000177414.1 or WP_000833762.1
   MetaNetX MNXR94179

112. diacylglycerol kinase (n-C14:0), EC 2.7.1.107
   1,2-Diacyl-sn-glycerol (ditetradecanoyl, n-C14:0) + ATP -> ADP + H+ + 1,2-ditetradecanoyl-sn-glycerol 3-phosphate  (cytosol)
   Genes: WP_000177414.1 or WP_000744293.1 or SAG0335_RS118600 or WP_000833762.1
   MetaNetX MNXR94180

113. diacylglycerol kinase (n-C14:1), EC 2.7.1.107
   1,2-Diacyl-sn-glycerol (ditetradec-7-enoyl, n-C14:1) + ATP -> ADP + H+ + 1,2-ditetradec-7-enoyl-sn-glycerol 3-phosphate  (cytosol)
   Genes: WP_000833762.1 or WP_000177414.1 or WP_000744293.1 or SAG0335_RS118600
   MetaNetX MNXR94181

114. diacylglycerol kinase (n-C16:0), EC 2.7.1.107
   1,2-Diacyl-sn-glycerol (dihexadecanoyl, n-C16:0) + ATP -> ADP + H+ + 1,2-dihexadecanoyl-sn-glycerol 3-phosphate  (cytosol)
   Genes: WP_000833762.1 or SAG0335_RS118600 or WP_000744293.1 or WP_000177414.1
   MetaNetX MNXR82117

115. diacylglycerol kinase (n-C16:1), EC 2.7.1.107
   1,2-Diacyl-sn-glycerol (dihexadec-9-enoyl, n-C16:1) + ATP -> ADP + H+ + 1,2-dihexadec-9-enoyl-sn-glycerol 3-phosphate  (cytosol)
   Genes: SAG0335_RS118600 or WP_000744293.1 or WP_000177414.1 or WP_000833762.1
   MetaNetX MNXR94182

116. diacylglycerol kinase (n-C18:1), EC 2.7.1.107
   1,2-Diacyl-sn-glycerol (dioctadec-11-enoyl, n-C18:1) + ATP -> ADP + H+ + 1,2-dioctadec-11-enoyl-sn-glycerol 3-phosphate  (cytosol)
   Genes: WP_000177414.1 or SAG0335_RS118600 or WP_000744293.1 or WP_000833762.1
   MetaNetX MNXR94184

117. Ethanolamine-Phosphate Cytidylyltransferase, EC 2.7.7.14
   (2-Aminoethyl)phosphonate + CTP + H+ -> CMP-2-aminoethylphosphonate + Diphosphate  (cytosol)
   Genes: SAG0335_RS117030

118. Glycerophosphodiester Phosphodiesterase (Glycerophosphocholine), EC 3.1.4.2, 3.1.4.46
   sn-Glycero-3-phosphocholine + H2O -> Choline + Glycerol 3-phosphate + H+  (cytosol)
   Genes: WP_001878659.1 or SAG0335_RS118875
   Rhea 16064; KEGG R01030; MetaNetX MNXR100410

119. Choline dehydrogenase (NADP)
   Choline + NADP+ <-> betaine aldehyde + H+ + NADPH  (cytosol)
   Genes: SAG0335_RS119295 or QOR44_RS07990 or SAG0335_RS119290

120. Choline Kinase, EC 2.7.1.32
   ATP + Choline -> ADP + choline phosphate(1-) + H+  (cytosol)
   Genes: SAG0335_RS112005 or WP_000659719.1
   Rhea 12840; KEGG R01021; MetaNetX MNXR96702

121. Glycerophosphodiester phosphodiesterase (Glycerophosphoethanolamine), EC 3.1.4.46
   sn-Glycero-3-phosphoethanolamine + H2O -> Ethanolamine + Glycerol 3-phosphate + H+  (cytosol)
   Genes: WP_001878659.1 or SAG0335_RS118875
   MetaNetX MNXR2803

122. Glycerophosphodiester phosphodiesterase (Glycerophosphoglycerol), EC 3.1.4.46
   Glycerophosphoglycerol + H2O -> Glycerol 3-phosphate + Glycerol + H+  (cytosol)
   Genes: WP_001878659.1 or SAG0335_RS118875
   MetaNetX MNXR69183

123. anteisopentadecanoyl-Diacylglycerol kinase, EC 2.7.1.107
   1,2-Dianteisopentadecanoyl-sn-glycerol + ATP -> ADP + H+ + 1,2-dianteisopentadecanoyl-sn-glycerol 3-phosphate (12-methyl-tetradecanoyl, anteiso-C15)  (cytosol)
   Genes: SAG0335_RS118600 or WP_000744293.1 or WP_000177414.1 or WP_000833762.1
   MetaNetX MNXR28714

124. isohexadecanoyl-Diacylglycerol kinase, EC 2.7.1.107
   1,2-Diisohexadecanoyl-sn-glycerol + ATP -> ADP + H+ + 1,2-diisohexadecanoyl-sn-glycerol 3-phosphate (14-methyl-pentadecanoyl, iso-C16)  (cytosol)
   Genes: WP_000833762.1 or WP_000177414.1 or SAG0335_RS118600 or WP_000744293.1
   MetaNetX MNXR28715

125. isopentadecanoyl-Diacylglycerol kinase, EC 2.7.1.107
   1,2-Diisopentadecanoyl-sn-glycerol + ATP -> ADP + H+ + 1,2-diisopentadecanoyl-sn-glycerol 3-phosphate (13-methyl-tetradecanoyl, iso-C15)  (cytosol)
   Genes: WP_000177414.1 or SAG0335_RS118600 or WP_000744293.1 or WP_000833762.1
   MetaNetX MNXR28713

126. isotetradecanoyl-Diacylglycerol kinase, EC 2.7.1.107
   1,2-Diisotetradecanoyl-sn-glycerol + ATP -> ADP + H+ + 1,2-diisotetradecanoyl-sn-glycerol 3-phosphate (12-methyl-tridecanoyl, iso-C14)  (cytosol)
   Genes: WP_000833762.1 or WP_000177414.1 or WP_000744293.1 or SAG0335_RS118600
   MetaNetX MNXR28712

127. Lysolecithin 2,3-acylmutase
   2-Acyl-Sn-Glycero-3-Phosphocholine <-> lysophosphatidylcholine  (cytosol)
   Genes: glmM or SAG0335_RS120660

128. CTP:N-methylethanolamine-phosphate cytidylyltransferase
   N-methylethanolaminium phosphate(1-) + CTP + H+ <-> CDP-N-methylethanolamine + Diphosphate  (cytosol)
   Genes: SAG0335_RS111540 or WP_001865311.1

129. Phosphoethanolamine Cytidyltransferase, EC 2.7.7.14
   CTP + O-phosphonatoethanaminium(1-) + H+ -> CDP-ethanolamine(1-) + Diphosphate  (cytosol)
   Genes: SAG0335_RS117030
   Rhea 24595; KEGG R02038; MetaNetX MNXR102498

130. Alkyl Acylglycerol Phosphoethanolamine Transferase
   1-alkyl 2-acylglycerol + CDP-ethanolamine(1-) + H+ -> 1-alkyl 2-acylglycerol 3-phosphoethanolamine + CMP + H2O  (cytosol)
   Genes: mraY or SAG0335_RS118195

Genes: WP_001044781.1, SAG0335_RS117470, SAG0335_RS120055, mraY, SAG0335_RS118195, SAG0335_RS119295, QOR44_RS07990, SAG0335_RS119290, SAG0335_RS112005, WP_000659719.1, SAG0335_RS112120, SAG0335_RS114505, WP_000744293.1, SAG0335_RS118600, WP_000177414.1, WP_000833762.1, SAG0335_RS114640, WP_000664683.1, SAG0335_RS117030, WP_001021324.1, SAG0335_RS112630, SAG0335_RS119135, SAG0335_RS117770, SAG0335_RS118125, glpO, QOR44_RS01865, SAG0335_RS115770, SAG0335_RS118410, QOR44_RS09470, SAG0335_RS118120, glpK, WP_001878659.1, SAG0335_RS118875, glmM, SAG0335_RS120660, SAG0335_RS111540, WP_001865311.1, SAG0335_RS116785, SAG0335_RS115590, WP_000239224.1